One subsystem of Lactobacillus delbrueckii subsp. delbrueckii strain KACC 13439 (Tjmoutinho/Lactobacillus), a genome-scale metabolic model of Lactobacillus delbrueckii subsp. delbrueckii: 3 reactions and 3 genes.
The model file names no subsystems; reactions are grouped by the subsystem or pathway that their identifiers have in BiGG, VMH, KEGG or MetaCyc, so a group may be only a fragment of its pathway.

1. L-cysteinylglycine dipeptidase, EC 3.4.11.1, 3.4.11.2, 3.4.11.23
   H2O + Cys-Gly <-> Glycine + L-Cysteine  (cytosol)
   Genes: 83684_._4_._peg_._499 or 83684_._4_._peg_._1260

2. glutathione gamma-glutamylaminopeptidase, EC 2.3.2.2, 3.4.19.13
   L-Glutamate + Cys-Gly -> H2O + GSH  (cytosol)

3. Thiosulfate:thiol sulfurtransferase, EC 2.8.1.3
   2 GSH + H2S2O3 <-> H+ + Sulfite + Oxidized glutathione + H2S  (cytosol)
   Genes: 83684_._4_._peg_._687

Subsystem: Glutathione metabolism